brain_model (sysbiolux/ISB705MetabolicNetworkModeling): O-glycan metabolism
Organism: Homo sapiens
5 reactions and 21 genes.

1. "Galnac Transferase, Golgi Apparatus" (GALNTg)
   Uridine diphosphate-N-acetylgalactosamine + Protein-Linked Serine Or Threonine Residue (O-Glycosylation Site) -> Hydrogen Ion + Uridine 5'-diphosphate + Tn Antigen  (Golgi apparatus)
   Genes: GALNT8 or GALNT12 or GALNT1 or GALNT9 or GALNT4 or GALNT10 or GALNT13 or GALNT6 or GALNT15 or GALNT5 or GALNT10 or GALNT2 or GALNT7 or GALNT8 or GALNT14 or GALNT11 or GALNT3

2. "N-Acetylgalactosamine 3-Beta-Galactosyltransferase, Golgi Apparatus" (N3Tg), EC 2.4.1.122
   Uridine diphosphategalactose + Tn Antigen -> Hydrogen Ion + Uridine 5'-diphosphate + T-Antigen (Core 1)  (Golgi apparatus)
   Genes: C1GALT1

3. "Core 2 Acetylglucosaminyltransferase, Golgi Apparatus" (CORE2GTg), EC 2.4.1.102
   Uridine diphosphate-N-acetylglucosamine + T-Antigen (Core 1) -> Hydrogen Ion + Uridine 5'-diphosphate + Core 2  (Golgi apparatus)
   Genes: GCNT3 or GCNT1 or GCNT4

4. "Alpha 1, 4-N-Acetylglucosaminyltransferase, Golgi Apparatus" (A4GNT2g)
   Uridine diphosphate-N-acetylglucosamine + Core 2 -> Hydrogen Ion + Uridine 5'-diphosphate + "GlcNac-Alpha-1,4-Core 2"  (Golgi apparatus)
   Genes: A4GNT

5. "Alpha-N-Acetylgalactosaminide Alpha-2, 6-Sialyltransferase" (NS26Tg), EC 2.4.99.3
   Cytidine monophosphate N-acetylneuraminic acid + Tn Antigen -> Hydrogen Ion + Cytidine monophosphate + Sialyl-Tn Antigen  (Golgi apparatus)
   Genes: ST6GALNAC1

Genes: A4GNT, GCNT3, GCNT1, GCNT4, GALNT8, GALNT12, GALNT1, GALNT9, GALNT4, GALNT10, GALNT13, GALNT6, GALNT15, GALNT5, GALNT2, GALNT7, GALNT14, GALNT11, GALNT3, C1GALT1, ST6GALNAC1